Degradation of flavonoids - Bifidobacterium breve S27
KEGG pathway bbrs00946
Organism: Bifidobacterium breve S27 (Prokaryotes > Bacteria > Actinomycetota > Bifidobacterium)
Genes are placed on KEGG's reference pathway by orthology. The organism may not use every step.
Class: Metabolism > Biosynthesis of other secondary metabolites

Flavonoids are polyphenolic compounds with the C6-C3-C6 skeleton structure. Natural flavonoids, including their O-glycoside and C-glycoside forms, are synthesized as plant secondary metabolites and thus ubiquitously found in foods of plant origin. Because of the potential health benefits of dietary flavonoids, there has been much interest in characterizing the involvement of gut microbiome and identifying key metabolites and their interactions. For example, equol metabolized from soy products is known to have estrogenic activity.

Reactions
* Daidzin => Daidzein. Daidzin + H2O <=> Daidzein + beta-D-Glucose (R13051, EC 3.2.1.21). Catalysed by beta-glucosidase: BS27_1163, bgl2 (BS27_1466), bgl4 (BS27_1894), bgl5 (BS27_1898); beta-glucosidase: cldC (BS27_0123), bgl3 (BS27_1642).
* Genistin => Genistein. Genistin + H2O <=> Genistein + beta-D-Glucose (R13052, EC 3.2.1.21). Catalysed by beta-glucosidase: BS27_1163, bgl2, bgl4, bgl5; beta-glucosidase: cldC, bgl3.
* Isoquercitrin => Quercetin. Isoquercitrin + H2O <=> Quercetin + beta-D-Glucose (R13065, EC 3.2.1.21). Catalysed by beta-glucosidase: BS27_1163, bgl2, bgl4, bgl5; beta-glucosidase: cldC, bgl3.
* Naringenin 7-O-beta-D-glucoside => Naringenin. Naringenin 7-O-beta-D-glucoside + H2O <=> Naringenin + beta-D-Glucose (R13081, EC 3.2.1.21). Catalysed by beta-glucosidase: BS27_1163, bgl2, bgl4, bgl5; beta-glucosidase: cldC, bgl3.
